One subsystem of Model Exported from COBRA Toolbox (emilpaulitz/PCM), a genome-scale metabolic model of an organism or community that the file does not name: 5 reactions and 10 genes.

1. L-tyrosine:2-oxoglutarate aminotransferase, EC 2.6.1.1, 2.6.1.9
   alpha-Ketoglutarate, 2-Oxoglutarate + H+, proton + L-Tyrosine <-> Glutamate + 3-(4-Hydroxyphenyl)pyruvate  (chloroplast)
   Genes: AT4G31990 or AT5G11520 or AT1G71920 or AT5G10330 or AT2G22250

2. 4-hydroxyphenylpyruvate:oxygen oxidoreductase (hydroxylating,decarboxylating); 1.13.11.27
   O2, oxygen + 3-(4-Hydroxyphenyl)pyruvate -> CO2, carbon dioxide + Homogentisate  (chloroplast)
   Genes: AT1G06570

3. all-trans-nonaprenyl-diphosphate:homogentisate nonaprenyltransferase (decarboxylating); 2.5.1.117
   all-trans-Nonaprenyl diphosphate + Homogentisate <-> CO2, carbon dioxide + Diphosphate, Pyrophosphate + 3 H+, proton + 2-Methyl-6-solanyl-1,4-benzoquinol  (chloroplast)
   Genes: AT3G11945

4. geranylgeranyl-diphosphate:isopentenyl-diphosphate transtransferase (adding 5 isopentenyl units; 2.5.1.85
   3 H+, proton + 5 [PR0101] Isopentenyl_diphosphate + Geranylgeranyl_diphosphate -> 5 Diphosphate, Pyrophosphate + all-trans-Nonaprenyl diphosphate  (chloroplast)
   Genes: AT1G17050 or AT1G78510

5. S-adenosyl-L-methionine:2-methyl-6-solanyl-1,4-benzoquinol C3-methyltransferase, EC 2.1.1.295
   S-Adenosylmethionine + 2-Methyl-6-solanyl-1,4-benzoquinol -> Adenosylhomocysteine + H+, proton + Plastoquinol-9  (chloroplast)
   Genes: AT3G63410

Subsystem: Plastoquinone biosynthesis